Tyrosine metabolism in an organism or community that the file does not name
Subsystem of S50_minglc_871_04-11-2021 (andreas-wagner-uzh/community-assembly-2022), a genome-scale metabolic model of an organism or community that the file does not name. It holds 17 reactions.
The model file names no subsystems; reactions are grouped by the subsystem or pathway that their identifiers have in BiGG, VMH, KEGG or MetaCyc, so a group may be only a fragment of its pathway.

- O2 + Gentisate -> Maleylpyruvate in the cytosol. Gentisate:oxygen 1,2-oxidoreductase (decyclizing), no gene assigned.
- Maleylpyruvate -> 3-Fumarylpyruvate in the cytosol. 3-Maleylpyruvate cis-trans-isomerase, no gene assigned.
- NADP + HPL <-> NADPH + H+ + p-hydroxyphenylpyruvate in the cytosol. 4-Hydroxyphenyllactate:NADP+ oxidoreductase, no gene assigned.
- O2 + Homogentisate -> 4-Maleylacetoacetate in the cytosol. Homogentisate:oxygen 1,2-oxidoreductase (decyclizing), no gene assigned.
- 4-Maleylacetoacetate -> Fumarylacetoacetate in the cytosol. 4-Maleylacetoacetate cis-trans-isomerase, no gene assigned.
- O2 + L-Tyrosine + Tetrahydrobiopterin -> H2O + Dihydrobiopterin + L-Dopa in the cytosol. L-Tyrosine,tetrahydrobiopterin:oxygen oxidoreductase, no gene assigned.
- H2O + 2-Oxohept-3-enedioate -> 2,4-Dihydroxyhept-2-enedioate in the cytosol. rxn02883, no gene assigned.
- 2-Oxohept-3-enedioate <-> 2-Hydroxyhepta-2,4-dienedioate in the cytosol. rxn02885, no gene assigned.
- H2O + 2-Hydroxyhepta-2,4-dienedioate -> 2,4-Dihydroxyhept-2-enedioate in the cytosol. 2,4-dihydroxyhept-2-enedioate hydro-lyase, no gene assigned.
- H2O + NADP + 3,4-Dihydroxymandelaldehyde <-> NADPH + H+ + Dihydroxymandelic acid in the cytosol. 3,4-Dihydroxymandelaldehyde:NADP+ oxidoreductase, no gene assigned.
- H2O + O2 + tym -> NH3 + H2O2 + 4-Hydroxyphenylacetaldehyde in the cytosol. Tyramine:oxygen oxidoreductase(deaminating)(flavin-containing), no gene assigned.
- H2O + O2 + dopa -> NH3 + H2O2 + 34dhpac in the cytosol. 4-(2-Aminoethyl)-1,2-benzenediol:oxygen, no gene assigned.
- NADH + O2 + H+ + 4-Hydroxyphenylacetate -> H2O + NAD + Homoprotocatechuate in the cytosol. 4-hydroxyphenylacetate,NADH:oxygen oxidoreductase (3-hydroxylating), no gene assigned.
- O2 + Homoprotocatechuate <-> 5-Carboxymethyl-2-hydroxymuconic semialdehyde in the cytosol. 3,4-Dihydroxyphenylacetate:oxygen 2,3-oxidoreductase (decyclizing), no gene assigned.
- H2O + NADP + 5-Carboxymethyl-2-hydroxymuconic semialdehyde <-> NADPH + H+ + 5-Carboxymethyl-2-hydroxymuconate in the cytosol. 5-Carboxymethyl-2-hydroxymuconic-semialdehyde:NADP+ oxidoreductase, no gene assigned.
- L-Tyrosine -> NH3 + 4-Coumarate in the cytosol. L-Tyrosine ammonia-lyase, no gene assigned.
- O2 + 2 L-Tyrosine -> 2 L-Dopa in the cytosol. 1,2-Benzenediol:oxygen oxidoreductase, no gene assigned.